Amino sugar and nucleotide sugar metabolism in Yarrowia lipolytica
Subsystem of v4.1.2 (Halion1/dFBA-Y.lipo), a genome-scale metabolic model of Yarrowia lipolytica. It holds 23 reactions and 26 genes.

1. galactokinase, EC 2.7.1.6
   ATP + D-galactose -> ADP + alpha-D-galactose 1-phosphate + H+  (cytoplasm)
   Genes: YALI0C13090g
   Note: Reaction included due to orthology and bidirectional BLAST with S. cerevisiae gene, added by getModelFromHomology

2. galactose-1-phosphate uridylyltransferase, EC 2.7.7.12
   alpha-D-galactose 1-phosphate + H+ + UTP -> diphosphate + UDP-D-galactose  (cytoplasm)
   Genes: YALI0F23947g
   Note: Reaction included due to orthology and bidirectional BLAST with S. cerevisiae gene, added by getModelFromHomology

3. UDPglucose 4-epimerase, EC 5.1.3.2, 5.1.3.3
   UDP-D-glucose <-> UDP-D-galactose  (cytoplasm)
   Genes: YALI0E26829g
   Note: Reaction included due to orthology and bidirectional BLAST with S. cerevisiae gene, added by getModelFromHomology

4. UDPglucose--hexose-1-phosphate uridylyltransferase, EC 2.7.7.12
   alpha-D-galactose 1-phosphate + UDP-D-glucose <-> D-glucose 1-phosphate + UDP-D-galactose  (cytoplasm)
   Genes: YALI0F23947g
   Note: Reaction included due to orthology and bidirectional BLAST with S. cerevisiae gene, added by getModelFromHomology

5. phosphoglucomutase, EC 5.4.2.2
   D-glucose 6-phosphate <-> D-glucose 1-phosphate  (cytoplasm)
   Genes: YALI0E02090g
   Evidence: PMID 18042468, 8119301
   Note: Reaction included due to orthology and bidirectional BLAST with S. cerevisiae gene, added by getModelFromHomology

6. UTP-glucose-1-phosphate uridylyltransferase, EC 2.7.7.9
   D-glucose 1-phosphate + H+ + UTP <-> diphosphate + UDP-D-glucose  (cytoplasm)
   Genes: YALI0A02310g
   Evidence: PMID 7588797
   Note: Reaction included due to orthology and bidirectional BLAST with S. cerevisiae gene, added by getModelFromHomology

7. hexokinase (D-fructose:ATP), EC 2.7.1.1
   ATP + D-fructose -> ADP + D-fructose 6-phosphate + H+  (cytoplasm)
   Genes: YALI0B22308g
   Note: Reaction included due to bidirectional BLAST with S. cerevisiae gene, added by getModelFromHomology

8. glucose-6-phosphate isomerase, EC 5.3.1.9
   D-glucose 6-phosphate <-> D-fructose 6-phosphate  (cytoplasm)
   Genes: YALI0F07711g
   Evidence: PMID 8435847
   Note: Reaction included due to orthology and bidirectional BLAST with S. cerevisiae gene, added by getModelFromHomology

9. glutamine-fructose-6-phosphate transaminase, EC 2.6.1.16
   D-fructose 6-phosphate + L-glutamine -> alpha-D-glucosamine 6-phosphate + L-glutamate  (cytoplasm)
   Genes: YALI0B21428g
   Evidence: PMID 2656689
   Note: Reaction included due to orthology and bidirectional BLAST with S. cerevisiae gene, added by getModelFromHomology

10. N-acetylglucosamine-6-phosphate synthase, EC 2.3.1.4
   acetyl-CoA + alpha-D-glucosamine 6-phosphate <-> CoA + H+ + N-acetyl-D-glucosamine 6-phosphate  (cytoplasm)
   Genes: YALI0D20152g
   Evidence: PMID 9867860
   Note: Identified by MENECO to produce biomass components

11. phosphoacetylglucosamine mutase, EC 5.4.2.3
   N-acetyl-D-glucosamine 6-phosphate <-> N-acetyl-alpha-D-glucosamine 1-phosphate  (cytoplasm)
   Genes: YALI0E29579g
   Evidence: PMID 8174553
   Note: Reaction included due to orthology and bidirectional BLAST with S. cerevisiae gene, added by getModelFromHomology

12. UDP-N-acetylglucosamine diphosphorylase, EC 2.7.7.23
   H+ + N-acetyl-alpha-D-glucosamine 1-phosphate + UTP <-> diphosphate + UDP-N-acetyl-alpha-D-glucosamine  (cytoplasm)
   Genes: YALI0E03146g
   Evidence: PMID 16408321
   Note: Reaction included due to orthology and bidirectional BLAST with S. cerevisiae gene, added by getModelFromHomology

13. chitin synthase, EC 2.4.1.16
   UDP-N-acetyl-alpha-D-glucosamine -> chitin + H+ + UDP  (cytoplasm)
   Genes: YALI0B16324g or YALI0C24354g or YALI0D03179g or YALI0D25938g or YALI0E10417g or YALI0E22198g or YALI0F28655g
   Evidence: PMID 16408321

14. chitin deacetylase, EC 3.5.1.41
   chitin [cytoplasm] + H2O [cytoplasm] -> acetate [cytoplasm] + chitosan [cell envelope] + H+ [cytoplasm]
   Genes: YALI0F30833g
   Note: Reaction included due to orthology and bidirectional BLAST with S. cerevisiae gene, added by getModelFromHomology

15. N-Acetyl-D-glucosamine-6-phosphate amidohydrolase, EC 3.5.1.25
   H2O + N-acetyl-D-glucosamine 6-phosphate -> acetate + alpha-D-glucosamine 6-phosphate  (cytoplasm)
   Genes: YALI0E20163g
   Note: Reaction included from KEGG

16. phosphoglucosamine mutase, EC 5.4.2.3
   alpha-D-glucosamine 1-phosphate <-> alpha-D-glucosamine 6-phosphate  (cytoplasm)
   Genes: YALI0E29579g
   Evidence: PMID 8174553
   Note: Reaction included due to orthology and bidirectional BLAST with S. cerevisiae gene, added by getModelFromHomology

17. mannose-6-phosphate isomerase, EC 5.3.1.8
   D-mannose 6-phosphate <-> D-fructose 6-phosphate  (cytoplasm)
   Genes: YALI0B18348g
   Note: Reaction included due to orthology and bidirectional BLAST with S. cerevisiae gene, added by getModelFromHomology

18. hexokinase (D-glucose:ATP), EC 2.7.1.1, 2.7.1.2
   ATP + D-glucose -> ADP + D-glucose 6-phosphate + H+  (cytoplasm)
   Genes: YALI0B22308g or YALI0E15488g
   Evidence: PMID 6394965
   Note: Reaction included due to bidirectional BLAST with S. cerevisiae gene, added by getModelFromHomology

19. hexokinase (D-mannose:ATP), EC 2.7.1.1
   ATP + D-mannose -> ADP + D-mannose 6-phosphate + H+  (cytoplasm)
   Genes: YALI0B22308g
   Note: Reaction included due to bidirectional BLAST with S. cerevisiae gene, added by getModelFromHomology

20. phosphomannomutase, EC 5.4.2.8
   D-mannose 1-phosphate <-> D-mannose 6-phosphate  (cytoplasm)
   Genes: YALI0D13112g
   Note: Reaction included due to bidirectional BLAST with S. cerevisiae gene, added by getModelFromHomology

21. mannose-1-phosphate guanylyltransferase, EC 2.7.7.13
   D-mannose 1-phosphate + GTP + H+ -> diphosphate + GDP-alpha-D-mannose  (cytoplasm)
   Genes: YALI0C06490g
   Note: Reaction included due to orthology and bidirectional BLAST with S. cerevisiae gene, added by getModelFromHomology

22. phosphopentomutase, EC 5.4.2.2, 5.4.2.7
   alpha-D-ribose 1-phosphate <-> ribose-5-phosphate  (cytoplasm)
   Genes: YALI0E02090g or YALI0E02244g
   Note: Reaction included due to orthology and bidirectional BLAST with S. cerevisiae gene, added by getModelFromHomology

23. ATP:D-glucosamine 6-phosphotransferase, EC 2.7.1.1
   ATP + D-glucosamine -> ADP + alpha-D-glucosamine 6-phosphate + H+  (cytoplasm)
   Genes: YALI0B22308g or YALI0E15488g or YALI0E20207g
   Note: Reaction included from KEGG